Peroxisome - Streptomyces sp. WP-1
KEGG pathway strw04146
Organism: Streptomyces sp. WP-1 (Prokaryotes > Bacteria > Actinomycetota > Streptomyces)
Derived from the reference map by orthology, which does not show that the pathway is active here.
Only part of this genome's gene assignments is listed here.
Class: Cellular Processes > Transport and catabolism

Genes
  QHG49_05035: NADP-dependent isocitrate dehydrogenase [K00031; EC 1.1.1.42]
  QHG49_09875: acyl-CoA dehydrogenase [K00232; EC 1.3.3.6]
  nudC (QHG49_12665): NAD+ diphosphatase [K03426; EC 3.6.1.22]
  QHG49_07640: catalase [K03781; EC 1.11.1.6]
